Vitamin B6 metabolism in Echinicola vietnamensis (strain DSM 17526 / LMG 23754 / KMM 6221)
Subsystem of Path2Models BMID000000142175, a genome-scale metabolic model of Echinicola vietnamensis (strain DSM 17526 / LMG 23754 / KMM 6221). It holds 9 reactions and 6 genes.
The model assigns no subsystems; reactions are grouped by the KEGG pathway of their KEGG reaction, so a group may be only a fragment of its pathway. Arrows are two-way because the pipeline did not curate directions.

1. Pyridoxamine:oxygen oxidoreductase (deaminating), EC 1.4.3.5
   H2O + dioxygen + pyridoxaminium(1+) ⇌ NH4(+) + hydrogen peroxide + pyridoxal  (intracellular)
   Genes: Echvi_3441
   KEGG R01710

2. Pyridoxamine-5'-phosphate:oxygen oxidoreductase (deaminating), EC 1.4.3.5
   H2O + pyridoxamine 5'-phosphate(1-) + dioxygen ⇌ NH4(+) + pyridoxal 5'-phosphate + hydrogen peroxide  (intracellular)
   Genes: Echvi_3441
   KEGG R00277

3. Pyridoxine 5-phosphate:oxygen oxidoreductase, EC 1.4.3.5
   dioxygen + pyridoxine 5'-phosphate(2-) ⇌ pyridoxal 5'-phosphate + hydrogen peroxide  (intracellular)
   Genes: Echvi_3441
   KEGG R00278

4. Pyridoxine:oxygen oxidoreductase (deaminating), EC 1.1.3.12, 1.4.3.5
   dioxygen + pyridoxine ⇌ hydrogen peroxide + pyridoxal  (intracellular)
   Genes: Echvi_3441
   KEGG R01711

5. Pyridoxine:NADP+ 4-oxidoreductase, EC 1.1.1.65
   H(+) + pyridoxal + NADPH ⇌ pyridoxine + NADP(+)  (intracellular)
   Genes: Echvi_3441
   KEGG R01708

6. NAD-dependent threonine 4-phosphate dehydrogenase, EC 1.1.1.262
   2 H(+) + NADH(2-) + (2S)-2-amino-3-oxo-4-(phosphonatooxy)butanoate ⇌ 4-(phosphonooxy)-L-threonine + NAD(+)  (intracellular)
   Genes: Echvi_0185 or Echvi_0923
   KEGG R05681

7. O-Phospho-4-hydroxy-L-threonine phospho-lyase (adding water), EC 4.2.3.1
   H2O + 4-(phosphonooxy)-L-threonine ⇌ 4-hydroxy-L-threonine + phosphate  (intracellular)
   Genes: Echvi_2002
   KEGG R05086

8. O-Phospho-4-hydroxy-L-threonine:2-oxoglutarate aminotransferase, EC 2.6.1.52
   2-oxoglutarate + 4-(phosphonooxy)-L-threonine ⇌ (R)-3-hydroxy-2-oxo-4-(phosphonatoooxy)butanoate + L-glutamate  (intracellular)
   Genes: Echvi_1811
   KEGG R05085

9. pyridoxine 5'-phosphate synthase, EC 2.6.99.2
   H(+) + 2 H2O + pyridoxine 5'-phosphate(2-) + phosphate ⇌ 3-ammonio-2-oxopropyl phosphate(1-) + 1-deoxy-D-xylulose 5-phosphate(2-)  (intracellular)
   Genes: Echvi_0661
   KEGG R05838